One subsystem of 1717.498 (emmamglass/PATHGENN), a genome-scale metabolic model of Corynebacterium diphtheriae: 3 reactions and 5 genes.
The model file names no subsystems; reactions are grouped by the subsystem or pathway that their identifiers have in BiGG, VMH, KEGG or MetaCyc, so a group may be only a fragment of its pathway.
Gene identifiers with a prefix, such as cdi:DIP1853, appear to be sequence matches in KEGG and can belong to other species.

1. Glutamate Racemase, EC 5.1.1.3
   L-Glutamate <-> D-Glutamate  (cytosol)
   Genes: cdi:DIP1853

2. UDP-N-acetylmuramoyl-L-alanine:D-glutamate ligase(ADP-forming), EC 6.3.2.9
   UDP-N-acetylmuramoyl-L-alanine + D-Glutamate + ATP -> UDP-N-acetylmuramoyl-L-alanyl-D-glutamate + ADP + Phosphate + H+  (cytosol)
   Genes: cds:CDC7B_1597

3. UDP-N-acetylmuramate:L-alanine ligase (ADP-forming), EC 6.3.2.8
   UDP-MurNAc + ATP + L-Alanine -> ADP + Phosphate + H+ + UDP-N-acetylmuramoyl-L-alanine  (cytosol)
   Genes: mel:Metbo_2217 or ndk:I601_2734 or cds:CDC7B_1594

Genes: cds:CDC7B_1597, cdi:DIP1853, mel:Metbo_2217, ndk:I601_2734, cds:CDC7B_1594

Subsystem: D-Glutamine and D-glutamate metabolism